One subsystem of KBase model GCF_000473245.1, a genome-scale metabolic model of Bacillus infantis NRRL B-14911: 23 reactions and 35 genes.
The model file names no subsystems; reactions are grouped by the subsystem or pathway that their identifiers have in BiGG, VMH, KEGG or MetaCyc, so a group may be only a fragment of its pathway.

- ATP + Oxaloacetate -> ADP + CO2 + Phosphoenolpyruvate in the cytosol. ATP:oxaloacetate carboxy-lyase (transphosphorylating;phosphoenolpyruvate-forming) (EC 4.1.1.49), encoded by N288_RS18825. KEGG R00341.
- ATP + Pyruvate <-> ADP + Phosphoenolpyruvate + H+ in the cytosol. ATP:pyruvate 2-O-phosphotransferase (EC 2.7.1.40), encoded by N288_RS18215. KEGG R00200.
- 2-Phospho-D-glycerate <-> H2O + Phosphoenolpyruvate in the cytosol. 2-phospho-D-glycerate hydro-lyase (phosphoenolpyruvate-forming) (EC 4.2.1.11), encoded by N288_RS20030. KEGG R00658.
- H2O + Salicin-6P -> beta-D-Glucose 6-phosphate + Saligenin in the cytosol. Salicin 6-phosphate glucohydrolase (EC 3.2.1.86), encoded by N288_RS11455 and N288_RS09850 and N288_RS04850 and N288_RS13165. KEGG R05134.
- beta-D-Glucose 6-phosphate <-> D-fructose-6-phosphate in the cytosol. beta-D-Glucose 6-phosphate ketol-isomerase (EC 5.3.1.9), encoded by N288_RS19180. KEGG R03321.
- ATP + beta-D-Glucose <-> ADP + H+ + beta-D-Glucose 6-phosphate in the cytosol. ATP:beta-D-glucose 6-phosphotransferase (EC 2.7.1.1, 2.7.1.2), encoded by N288_RS16780. KEGG R01600.
- D-glucose-6-phosphate <-> beta-D-Glucose 6-phosphate in the cytosol. alpha-D-Glucose 6-phosphate ketol-isomerase (EC 5.1.3.15, 5.3.1.9), encoded by N288_RS19180. KEGG R02739.
- NAD + L-Lactate <-> NADH + Pyruvate + H+ in the cytosol. (S)-Lactate:NAD+ oxidoreductase (EC 1.1.1.27), encoded by N288_RS02370. KEGG R00703.
- Pyruvate + TPP + H+ -> CO2 + 2-Hydroxyethyl-ThPP in the cytosol. pyruvate:thiamin diphosphate acetaldehydetransferase (decarboxylating) (EC 1.2.4.1, 2.2.1.6, 4.1.1.1), encoded by (N288_RS17890 and N288_RS17885) or (N288_RS08165 and N288_RS08170). KEGG R00014.
- Lipoamide + 2-Hydroxyethyl-ThPP <-> TPP + S-Acetyldihydrolipoamide in the cytosol. 2-(alpha-Hydroxyethyl)thiamine diphosphate:lipoamide (EC 1.2.4.1), encoded by N288_RS08165 and N288_RS08170. KEGG R03270.
- Acetyl-CoA + Dihydrolipoamide <-> CoA + S-Acetyldihydrolipoamide in the cytosol. acetyl-CoA:enzyme N6-(dihydrolipoyl)lysine S-acetyltransferase (EC 2.3.1.12), encoded by N288_RS08175. KEGG R02569.
- ADPglucose + glycogen(n-1) <-> ADP + Glycogen in the cytosol. glycogen synthase (ADPGlc) (EC 2.4.1.21), encoded by N288_RS18985.
- H2O + Arbutin-6P -> Quinol + beta-D-Glucose 6-phosphate in the cytosol. Arbutin 6-phosphate glucohydrolase (EC 3.2.1.86), encoded by N288_RS11455 and N288_RS09850 and N288_RS04850 and N288_RS13165. KEGG R05133.
- 2-Phospho-D-glycerate <-> 3-Phosphoglycerate in the cytosol. 2-Phospho-D-glycerate 2,3-phosphomutase (EC 5.4.2.1, 5.4.2.11, 5.4.2.12), encoded by N288_RS01300 or N288_RS20035. KEGG R01518.
- ATP + 3-Phosphoglycerate <-> ADP + 1,3-Bisphospho-D-glycerate in the cytosol. ATP:3-phospho-D-glycerate 1-phosphotransferase (EC 2.7.2.3), encoded by N288_RS20045. KEGG R01512.
- NAD + Phosphate + Glyceraldehyde3-phosphate <-> NADH + H+ + 1,3-Bisphospho-D-glycerate in the cytosol. D-Glyceraldehyde-3-phosphate:NAD+ oxidoreductase(phosphorylating) (EC 1.2.1.12, 1.2.1.59), encoded by N288_RS20050. KEGG R01061.
- H2O + 1,3-Bisphospho-D-glycerate -> Phosphate + H+ + 3-Phosphoglycerate in the cytosol. 3-Phospho-D-glyceroyl phosphate phosphohydrolase (EC 3.6.1.7), encoded by N288_RS03345. KEGG R01515.
- NADPH + H+ + 1,3-Bisphospho-D-glycerate -> NADP + Phosphate + Glyceraldehyde3-phosphate in the cytosol. D-Glyceraldehyde-3-phosphate:NADP+ oxidoreductase(phosphorylating) (EC 1.2.1.13, 1.2.1.59), encoded by N288_RS18135. KEGG R01063.
- Glyceraldehyde3-phosphate <-> Glycerone-phosphate in the cytosol. D-glyceraldehyde-3-phosphate aldose-ketose-isomerase (EC 5.3.1.1), encoded by N288_RS20040. KEGG R01015.
- NAD + Ethanol <-> NADH + H+ + Acetaldehyde in the cytosol. Ethanol:NAD+ oxidoreductase (EC 1.1.1.1, 1.1.1.71), encoded by N288_RS21300 and N288_RS12875. KEGG R00754.
- H2O + NAD + Acetaldehyde -> NADH + Acetate + 2 H+ in the cytosol. Acetaldehyde:NAD+ oxidoreductase (EC 1.2.1.3, 1.2.1.5), encoded by N288_RS11430 and N288_RS11195 and N288_RS13885 and N288_RS15015 and N288_RS02745 and N288_RS02260 and N288_RS04045 and N288_RS21295. KEGG R00710.
- ATP + CoA + Acetate <-> PPi + AMP + Acetyl-CoA + H+ in the cytosol. Acetate:CoA ligase (AMP-forming) (EC 6.2.1.1), encoded by N288_RS18465. KEGG R00235.
- D-Glucose <-> beta-D-Glucose in the cytosol. D-glucose 1-epimerase (EC 5.1.3.3), encoded by N288_RS02055. KEGG R01602.

Subsystem: Glycolysis / Gluconeogenesis